One subsystem of AGORA2 Acinetobacter calcoaceticus TG19585, a genome-scale metabolic model of Acinetobacter calcoaceticus TG19585, version 2.01: 5 reactions and 4 genes.

1. salicylate,NADH:oxygen oxidoreductase, EC 1.14.13.1
   4-Hydroxymethylsalicylate + 2 H+ + NADH + O2 -> 4-Hydroxymethylcatechol + CO2 + H2O + NAD+  (cytosol)
   Genes: B789_RS0111315

2. salicylate,NADH:oxygen oxidoreductase, EC 1.14.13.1
   2 H+ + m-Cresotic acid + NADH + O2 -> 4-Methylcatechol + CO2 + H2O + NAD+  (cytosol)
   Genes: B789_RS0111315

3. Spore photoproduct lyase (EC 4.1.99.-)
   2-Methylnaphthalene + Fumarate -> Naphthyl-2-methyl-succinic acid  (cytosol)
   Genes: ribBA or WP_017388824.1

4. Acetyl-CoA:acetoacetyl-CoA transferase, alpha subunit (EC 2.8.3.8), EC 2.8.3.-
   Naphthyl-2-methyl-succinic acid + Succinyl-CoA <-> Naphthyl-2-methyl-succinyl-CoA + Succinate  (cytosol)
   Genes: B789_RS0116150 and unknown gene

5. salicylate,NADH:oxygen oxidoreductase, EC 1.14.13.1
   3-Methylsalicylate + 2 H+ + NADH + O2 -> 3-Methylcatechol + CO2 + H2O + NAD+  (cytosol)
   Genes: B789_RS0111315

Genes: B789_RS0111315, ribBA, WP_017388824.1, B789_RS0116150

Subsystem: Naphthalene degradation